One subsystem of Path2Models BMID000000141491, a genome-scale metabolic model of Herminiimonas arsenicoxydans: 35 reactions and 53 genes.
The model assigns no subsystems; reactions are grouped by the KEGG pathway of their KEGG reaction, so a group may be only a fragment of its pathway. Arrows are two-way because the pipeline did not curate directions.

- H2O + heme b + Farnesyl diphosphate <-> diphosphate(3-) + ferroheme o in the intracellular. protoheme IX farnesyltransferase (EC 2.5.1.-), encoded by HEAR2910 or MetaCyc_GJCA_2804_MONOMER.
- ferroheme o <-> heme a in the intracellular. R07412, encoded by HEAR2911.
- ATP + L-glutamate + tRNA(Glu) <-> diphosphate(3-) + AMP + L-glutamyl-tRNA(Glu) in the intracellular. L-glutamate:tRNA(Glu) ligase (AMP-forming) (EC 6.1.1.17, 6.1.1.24), encoded by HEAR0981 or MetaCyc_GJCA_937_MONOMER.
- H(+) + NADPH + L-glutamyl-tRNA(Glu) <-> (S)-4-amino-5-oxopentanoic acid zwitterion + NADP(+) + tRNA(Glu) in the intracellular. L-glutamate-semialdehyde: NADP+ oxidoreductase(L-glutamyl-tRNA(Glu)-forming) (EC 1.2.1.70), encoded by HEAR0186 or MetaCyc_GJCA_181_MONOMER.
- 5-aminolevulinate <-> (S)-4-amino-5-oxopentanoic acid zwitterion in the intracellular. (S)-4-Amino-5-oxopentanoate 4,5-aminomutase (EC 5.4.3.8), encoded by HEAR2750 or MetaCyc_GJCA_2647_MONOMER.
- H(+) + GTP + adenosylcobinamide phosphate(1-) <-> diphosphate(3-) + adenosylcobinamide-GDP in the intracellular. R05222 (EC 2.7.7.62), encoded by HEAR0966 or MetaCyc_GJCA_923_MONOMER.
- H(+) + GMP(3-) + adenosylcobalamin <-> adenosylcobinamide-GDP + alpha-ribazole in the intracellular. R05223 (EC 2.7.8.26), encoded by HEAR0955 or MetaCyc_GJCA_914_MONOMER.
- alpha-ribazole + phosphate <-> alpha-ribazole 5'-phosphate(2-) + H2O in the intracellular. R04594 (EC 3.1.3.73), encoded by HEAR0956 or MetaCyc_GJCA_245_MONOMER.
- H(+) + alpha-ribazole 5'-phosphate(2-) + nicotinate <-> 5,6-dimethylbenzimidazole + nicotinate beta-D-ribonucleotide in the intracellular. Nicotinate-nucleotide:dimethylbenzimidazole phospho-D-ribosyltransferase (EC 2.4.2.21), encoded by HEAR0954 or MetaCyc_GJCA_913_MONOMER.
- 2 H(+) + heme b <-> Fe(2+) + Protoporphyrin in the intracellular. protoheme ferro-lyase (protoporphyrin-forming) (EC 4.99.1.1), encoded by HEAR2650 or MetaCyc_GJCA_2552_MONOMER.
- 3 hydrogen peroxide + Protoporphyrin <-> protoporphyrinogen(2-) + 3 dioxygen in the intracellular. protoporphyrinogen-IX:oxygen oxidoreductase (EC 1.3.3.4), no gene assigned.
- 2 H(+) + dioxygen + coproporphyrinogen III(4-) <-> 2 CO(2) + 2 H2O + protoporphyrinogen(2-) in the intracellular. Coproporphyrinogen:oxygen oxidoreductase(decarboxylating) (EC 1.3.3.3), encoded by HEAR0556 or HEAR1650 or HEAR1651 or HEAR2124 or MetaCyc_GJCA_2043_MONOMER or MetaCyc_GJCA_529_MONOMER.
- 2 CO(2) + 2 5'-deoxyadenosine + protoporphyrinogen(2-) + 2 L-methionine zwitterion <-> 2 S-adenosyl-L-methionine + coproporphyrinogen III(4-) in the intracellular. coproporphyrinogen-III:S-adenosyl-L-methionine oxidoreductase(decarboxylating) (EC 1.3.99.22), encoded by HEAR1650 or HEAR1651 or HEAR2124 or HEAR0556 or MetaCyc_GJCA_2043_MONOMER or MetaCyc_GJCA_1584_MONOMER or MetaCyc_GJCA_1585_MONOMER.
- H(+) + 2 S-adenosyl-L-homocysteine + dihydrosirohydrochlorin <-> 2 S-adenosyl-L-methionine + uroporphyrinogen III(8-) in the intracellular. S-adenosyl-L-methionine:uroporphyrin-III C-methyltransferase (EC 2.1.1.107), encoded by HEAR0437 or HEAR1009 or HEAR2397.
- H(+) + precorrin-5(8-) + S-adenosyl-L-homocysteine <-> precorrin-4(8-) + S-adenosyl-L-methionine in the intracellular. S-adenosyl-L-methionine:precorrin-4 C11 methyltransferase (EC 2.1.1.133), encoded by MetaCyc_GJCA_2309_MONOMER.
- 4 H(+) + uroporphyrinogen III(8-) <-> 4 CO(2) + coproporphyrinogen III(4-) in the intracellular. Uroporphyrinogen-III carboxy-lyase (EC 4.1.1.37), encoded by HEAR3386 or MetaCyc_GJCA_3275_MONOMER.
- 4 H(+) + uroporphyrinogen I <-> 4 CO(2) + coproporphyrinogen I in the intracellular. Uroporphyrinogen I carboxy-lyase (EC 4.1.1.37), encoded by HEAR3386 or MetaCyc_GJCA_3275_MONOMER.
- H(+) + O-phosphonato-L-threonine(2-) <-> CO(2) + (R)-1-ammoniopropan-2-yl phosphate(1-) in the intracellular. L-threonine-O-3-phosphate carboxy-lyase (EC 4.1.1.81), encoded by MetaCyc_GJCA_600_MONOMER or MetaCyc_GJCA_925_MONOMER.
- H(+) + ADP + adenosylcobinamide phosphate(1-) + phosphate <-> (R)-1-ammoniopropan-2-yl phosphate(1-) + ATP + adenosylcobyrate in the intracellular. adenosylcobyric acid:(R)-1-aminopropan-2-yl phosphate ligase (EC 6.3.1.10), encoded by HEAR0628 or HEAR0967 or HEAR0968 or MetaCyc_GJCA_924_MONOMER.
- 4 H(+) + 4 ADP + adenosylcobyrate + 4 L-glutamate + 4 phosphate <-> adenosylcob(III)yrinate a,c-diamide + 4 H2O + 4 ATP + 4 L-glutamine zwitterion in the intracellular. R05225 (EC 6.3.5.10), encoded by HEAR0970 or MetaCyc_GJCA_927_MONOMER.
- H(+) + ATP + Cob(I)yrinate a,c diamide <-> adenosylcob(III)yrinate a,c-diamide + triphosphate(4-) in the intracellular. ATP:cob(I)yrinic acid-a,c-diamide Cobeta-adenosyltransferase (EC 2.5.1.17), encoded by HEAR0281 or HEAR0964.
- H(+) + cob(I)inamide + ATP <-> triphosphate(4-) + adenosylcobinamide in the intracellular. ATP:cobinamide Cobeta-adenosyltransferase (EC 2.5.1.17), encoded by HEAR0281 or HEAR0964 or MetaCyc_GJCA_273_MONOMER or MetaCyc_GJCA_921_MONOMER.
- H(+) + ADP + adenosylcobinamide phosphate(1-) <-> ATP + adenosylcobinamide in the intracellular. R05221 (EC 2.7.1.156), encoded by HEAR0966 or MetaCyc_GJCA_923_MONOMER.
- H(+) + GTP + adenosylcobinamide <-> H(+) + GDP(2-) + adenosylcobinamide phosphate(1-) in the intracellular. R06558 (EC 2.7.1.156), encoded by HEAR0966.
- H(+) + adenosylcobinamide + ADP + phosphate <-> (2R)-2-hydroxypropylammonium + ATP + adenosylcobyrate in the intracellular. adenosylcobyric acid:(R)-1-aminopropan-2-ol ligase (ADP-forming) (EC 6.3.1.10), encoded by HEAR0628 or HEAR0967 or HEAR0968.
- H2O + adenosylcobinamide <-> (2R)-2-hydroxypropylammonium + adenosylcobyrate in the intracellular. adenosylcobinamide amidohydrolase (EC 3.5.1.90), encoded by HEAR0628 or HEAR0967 or HEAR0968.
- H(+) + ATP + cob(I)alamin <-> triphosphate(4-) + adenosylcobalamin in the intracellular. ATP:cob(I)alamin Co-beta-adenosyltransferase (EC 2.5.1.17), encoded by MetaCyc_GJCA_273_MONOMER or MetaCyc_GJCA_921_MONOMER.
- 2 H2O + 2 ATP + 2 L-glutamine zwitterion + hydrogenobyrinate <-> 2 H(+) + 2 ADP + 2 L-glutamate + 2 phosphate + hydrogenobyrinate a,c-diamide in the intracellular. R05224 (EC 6.3.5.9), encoded by HEAR0965 or MetaCyc_GJCA_922_MONOMER.
- 2 H(+) + 2 ADP + 2 L-glutamate + 2 phosphate + cob(II)yrinic acid a,c diamide(4-) <-> cob(II)yrinate(6-) + 2 H2O + 2 ATP + 2 L-glutamine zwitterion in the intracellular. cobyrinate:L-glutamine amido-ligase (ADP-forming) (EC 6.3.5.11), encoded by HEAR0965.
- H2O + ATP + Co(2+) + hydrogenobyrinate a,c-diamide <-> 3 H(+) + ADP + phosphate + cob(II)yrinic acid a,c diamide(4-) in the intracellular. hydrogenobyrinic-acid-a,c-diamide:cobalt cobalt-ligase (ADP-forming) (EC 6.6.1.2), no gene assigned.
- H2O + uroporphyrinogen III(8-) <-> preuroporphyrinogen(8-) in the intracellular. Hydroxymethylbilane hydro-lyase(cyclizing) (EC 4.2.1.75), encoded by HEAR1008.
- H2O + 4 porphobilinogen(1-) <-> 4 NH4(+) + preuroporphyrinogen(8-) in the intracellular. porphobilinogen:(4-[2-carboxyethyl]-3-[carboxymethyl]pyrrol-2-yl)methyltransferase (hydrolysing) (EC 2.5.1.61, 4.2.1.24, 4.3.1.8), encoded by HEAR1007.
- H(+) + 2 H2O + porphobilinogen(1-) <-> 2 5-aminolevulinate in the intracellular. 5-aminolevulinate hydro-lyase (adding 5-aminolevulinate and cyclizing; porphobilinogen-forming) (EC 4.2.1.24), encoded by HEAR3136 or MetaCyc_GJCA_3026_MONOMER.
- H(+) + cobalt-sirohydrochlorin <-> Co(2+) + sirohydrochlorin in the intracellular. sirohydrochlorin cobalt-lyase (EC 4.99.1.3), encoded by HEAR2398 or MetaCyc_GJCA_2310_MONOMER.
- H(+) + precorrin-8X(7-) <-> hydrogenobyrinate in the intracellular. Precorrin 8X 11,12-methylmutase (EC 5.4.1.2), no gene assigned.

Subsystem: Porphyrin and chlorophyll metabolism